Lactobacillus rhamnosus 51B (Tjmoutinho/Lactobacillus): One carbon pool by folate
Organism: Lacticaseibacillus rhamnosus
11 reactions and 7 genes.
The model file names no subsystems; reactions are grouped by the subsystem or pathway that their identifiers have in BiGG, VMH, KEGG or MetaCyc, so a group may be only a fragment of its pathway.

1. 5-methyltetrahydrofolate:NADP+ oxidoreductase, EC 1.5.1.20
   NADP + 5-Methyltetrahydrofolate <=> NADPH + H+ + 5-10-Methylenetetrahydrofolate  (cytosol)
   Genes: 1408180_._3_._peg_._966

2. 5,10-methylenetetrahydrofolate:NADP+ oxidoreductase, EC 1.5.1.5
   NADP + 5-10-Methylenetetrahydrofolate <=> NADPH + 5-10-Methenyltetrahydrofolate  (cytosol)
   Genes: 1408180_._3_._peg_._2486 and 1408180_._3_._peg_._2486

3. 5,10-Methenyltetrahydrofolate 5-hydrolase(decyclizing), EC 3.5.4.9
   H2O + 5-10-Methenyltetrahydrofolate <=> H+ + 10-Formyltetrahydrofolate  (cytosol)
   Genes: 1408180_._3_._peg_._596 or (1408180_._3_._peg_._2486 and 1408180_._3_._peg_._2486)

4. Formate:tetrahydrofolate ligase (ADP-forming), EC 6.3.4.3
   ATP + Formate + Tetrahydrofolate <=> ADP + Phosphate + 10-Formyltetrahydrofolate  (cytosol)
   Genes: 1408180_._3_._peg_._596

5. rxn03005, EC 2.1.2.2
   2 H+ + Tetrahydrofolate + N-Formyl-GAR <=> H2O + 5-10-Methenyltetrahydrofolate + GAR  (cytosol)
   Genes: 1408180_._3_._peg_._2608

6. S-Aminomethyldihydrolipoylprotein:(6S)-tetrahydrofolate aminomethyltransferase (ammonia-forming), EC 2.1.2.10
   H2O + 5-10-Methenyltetrahydrofolate <=> H+ + 5-Formyltetrahydrofolate  (cytosol)
   Genes: 1408180_._3_._peg_._2608

7. 5-Formyltetrahydrofolate:L-glutamate N-formiminotransferase, EC 2.1.2.5
   L-Glutamate + 5-Formyltetrahydrofolate <=> H+ + Tetrahydrofolate + N-Formyl-L-glutamate  (cytosol)
   Genes: 1408180_._3_._peg_._2473

8. 5,6,7,8-Tetrahydrofolate:NADP+ oxidoreductase, EC 1.5.1.3
   NADP + Tetrahydrofolate <=> NADPH + H+ + Dihydrofolate  (cytosol)
   Genes: 1408180_._3_._peg_._524

9. Dihydrofolate:NADP+ oxidoreductase, EC 1.5.1.3
   NADP + Dihydrofolate <=> NADPH + H+ + Folate  (cytosol)
   Genes: 1408180_._3_._peg_._524

10. 5-Formyltetrahydrofolate cyclo-ligase (ADP-forming), EC 6.3.3.2
   ATP + 5-Formyltetrahydrofolate => ADP + Phosphate + 5-10-Methenyltetrahydrofolate  (cytosol)
   Genes: 1408180_._3_._peg_._1091

11. 5-methyltetrahydrofolate:NAD+ oxidoreductase, EC 1.5.1.20
   NAD + 5-Methyltetrahydrofolate <=> NADH + H+ + 5-10-Methylenetetrahydrofolate  (cytosol)
   Genes: 1408180_._3_._peg_._966